Cardiolipin Biosynthesis CL(18:0/20:2(11Z,14Z)/16:0/20:2(11Z,14Z)) (SMP0290379)

Organism: Mus musculus
Category: Metabolite Pathway / Metabolic

Summary:
Cardiolipin (CL) is an important component of the inner mitochondrial membrane where it constitutes about 20% of the total lipid composition. It is essential for the optimal function of numerous enzymes that are involved in mitochondrial energy metabolism (Wikipedia). Cardiolipin biosynthesis occurs mainly in the mitochondria, but there also exists an alternative synthesis route for CDP-diacylglycerol that takes place in the endoplasmic reticulum. This second route may supplement this pathway. All membrane-localized enzymes are coloured dark green in the image. First, dihydroxyacetone phosphate (or glycerone phosphate) from glycolysis is used by the cytosolic enzyme glycerol-3-phosphate dehydrogenase [NAD(+)] to synthesize sn-glycerol 3-phosphate. Second, the mitochondrial outer membrane enzyme glycerol-3-phosphate acyltransferase esterifies an acyl-group to the sn-1 position of sn-glycerol 3-phosphate to form 1-acyl-sn-glycerol 3-phosphate (lysophosphatidic acid or LPA). Third, the enzyme 1-acyl-sn-glycerol-3-phosphate acyltransferase converts LPA into phosphatidic acid (PA or 1,2-diacyl-sn-glycerol 3-phosphate) by esterifying an acyl-group to the sn-2 position of the glycerol backbone. PA is then transferred to the inner mitochondrial membrane to continue cardiolipin synthesis. Fourth, magnesium-dependent phosphatidate cytidylyltransferase catalyzes the conversion of PA into CDP-diacylglycerol. Fifth, CDP-diacylglycerol--glycerol-3-phosphate 3-phosphatidyltransferase synthesizes phosphatidylglycerophosphate (PGP). Sixth, phosphatidylglycerophosphatase and protein-tyrosine phosphatase dephosphorylates PGP to form phosphatidylglycerol (PG). Last, cardiolipin synthase catalyzes the synthesis of cardiolipin by transferring a phosphatidyl group from a second CDP-diacylglycerol to PG. It requires a divalent metal cation cofactor.

Reactions among these elements:
1. Dihydroxyacetone phosphate + NADH => Glycerol 3-phosphate + NAD; catalyst: Glycerol-3-phosphate dehydrogenase [NAD(+)], cytoplasmic (Gpd1)
2. LysoPA(18:0/0:0) + Eicosadienoyl-CoA => Coenzyme A + PA(18:0/20:2(11Z,14Z)); catalyst: 1-Acyl-sn-glycerol-3-phosphate acyltransferase epsilon

Proteins:
Glycerol-3-phosphate dehydrogenase [NAD(+)], cytoplasmic (Gpd1, P13707); Glycerol-3-phosphate dehydrogenase [NAD(+)], cytoplasmic (Gpd1, Q5DTS5); 1-Acyl-sn-glycerol-3-phosphate acyltransferase epsilon (Agpat5, Q9D1E8); 1-acyl-sn-glycerol-3-phosphate acyltransferase epsilon (Agpat5, Q8CGN6); Phosphatidate cytidylyltransferase 2 (Cds2, Q99L43); Phosphatidate cytidylyltransferase 2 (Cds2, Q6NSU1); CDP-diacylglycerol--glycerol-3-phosphate 3-phosphatidyltransferase, mitochondrial (Pgs1, Q8BHF7); CDP-diacylglycerol--glycerol-3-phosphate 3-phosphatidyltransferase, mitochondrial (Pgs1, Q8R4R7); Phosphatidylglycerophosphatase and protein-tyrosine phosphatase 1 (Ptpmt1, Q66GT5); Phosphatidylglycerophosphatase and protein-tyrosine phosphatase 1 (Ptpmt1, Q9D622); Glycerol-3-phosphate acyltransferase; Cardiolipin synthase

Genes in the diagram:
Gpam, Crls1

Metabolites:
Coenzyme A; Cytidine monophosphate; Cytidine triphosphate; Dihydroxyacetone phosphate; Eicosadienoyl-CoA; Glycerol 3-phosphate; Heptadecanoyl-CoA; Hydrogen Ion; LysoPA(18:0/0:0); NAD; NADH; PA(18:0/20:2(11Z,14Z)); PG(16:0/16:0); Phosphate; Pyrophosphate; Water

References:
PMID 3027100, PMID 3755721, PMID 3015943, PMID 1721057, PMID 16682971, PMID 16141072